536231.5.PATRIC.KEGGprot.bhi (csbl/cdifficile_diet_interactions): Pantothenate and CoA biosynthesis
Organism: an organism or community that the file does not name
12 reactions and 15 genes.
The model file names no subsystems; reactions are grouped by the subsystem or pathway that their identifiers have in BiGG, VMH, KEGG or MetaCyc, so a group may be only a fragment of its pathway.
Gene identifiers with a prefix, such as rim:ROI_35420, appear to be sequence matches in KEGG and can belong to other species.

- 2 Pyruvate + H+ -> CO2 + ALCTT in the cytosol. Acetolactate Synthase (EC 2.2.1.6), encoded by rim:ROI_35420 or rix:RO1_13140 or rim:ROI_13130 or rim:ROI_35410 or bhu:bhn_I2266.
- NADPH + H+ + ALCTT <-> 2,3-Dihydroxy-isovalerate + NADP in the cytosol. 2,3-Dihydroxy-3-Methylbutanoate:Nadp+ Oxidoreductase (Isomerizing) (EC 1.1.1.86), encoded by rix:RO1_13150.
- 2,3-Dihydroxy-isovalerate -> H2O + 3-Methyl-2-oxobutanoate in the cytosol. 2,3-Dihydroxy-3-methylbutanoate hydro-lyase (EC 4.2.1.9), encoded by rim:ROI_13120 or rim:ROI_06880.
- H2O + 3-Methyl-2-oxobutanoate + 5-10-Methylenetetrahydrofolate <-> 2-Dehydropantoate + Tetrahydrofolate in the cytosol. 3-CH3-2-OXOBUTANOATE-OH-CH3-XFER-RXN (EC 2.1.2.11), encoded by rim:ROI_32340.
- Pantetheine + ATP <-> Phosphopantetheine + ADP + H+ in the cytosol. ATP:pantothenate 4'-phosphotransferase (EC 2.7.1.33, 2.7.1.34), encoded by rix:RO1_32950.
- ATP + Phosphopantetheine -> PPi + Dephospho-CoA in the cytosol. Pantetheine-Phosphate Adenylyltransferase (EC 2.7.7.3), encoded by rix:RO1_13990.
- ATP + Dephospho-CoA -> ADP + CoA + H+ in the cytosol. Dephospho-Coa Kinase (EC 2.7.1.24), encoded by rix:RO1_22580.
- ATP + PAN <-> ADP + H+ + 4-phosphopantothenate in the cytosol. ATP:pantothenate 4'-phosphotransferase (EC 2.7.1.33), encoded by rix:RO1_32950.
- 4-phosphopantothenate + L-Cysteine + CTP -> CMP + PPi + 2 H+ + (R)-4'-Phosphopantothenoyl-L-cysteine in the cytosol. (R)-4'-Phosphopantothenate:L-Cysteine Ligase (EC 6.3.2.5), encoded by rim:ROI_07610 or ast:Asulf_00329.
- (R)-4'-Phosphopantothenoyl-L-cysteine + H+ -> Phosphopantetheine + CO2 in the cytosol. N-[(R)-4'-Phosphopantothenoyl]-L-cysteine carboxy-lyase (EC 4.1.1.36), encoded by rim:ROI_07610 or ast:Asulf_00329.
- N-Pantothenoylcysteine + ATP <-> ADP + H+ + (R)-4'-Phosphopantothenoyl-L-cysteine in the cytosol. ATP:pantothenate 4'-phosphotransferase (EC 2.7.1.33), encoded by rix:RO1_32950.
- apo-ACP + CoA <-> Adenosine 3-5-bisphosphate + ACP in the cytosol. CoA:apo-[acyl-carrier-protein] pantetheinephosphotransferase (EC 2.7.8.-, 2.7.8.7), encoded by rix:RO1_10380.

Genes: rim:ROI_35420, rix:RO1_13140, rim:ROI_13130, rim:ROI_35410, bhu:bhn_I2266, rim:ROI_07610, ast:Asulf_00329, rix:RO1_13990, rix:RO1_22580, rix:RO1_13150, rix:RO1_32950, rim:ROI_32340, rim:ROI_13120, rim:ROI_06880, rix:RO1_10380